Model Exported from COBRA Toolbox (emilpaulitz/PCM): MetaCyc:L-lysine biosynthesis VI
Organism: an organism or community that the file does not name
14 reactions and 9 genes.

reaction | equation | compartment | EC | gene rule | PMID
ATP:L-aspartate 4-phosphotransferase | Adenosine 5-triphosphate + Aspartate + 69.2518 prot_G00220 -> Adenosine 5-diphosphate + Aspartyl-4-phosphate | chloroplast | 2.7.2.4 | ATBur_0_1G37760 | -
L-Aspartate-4-semialdehyde:NADP+ oxidoreductase (phosphorylating) (reversible) | NADPH + H+, proton + Aspartyl-4-phosphate + 0.44804 prot_standard -> NADP+ + Orthophosphate + Aspartate 4-semialdehyde | chloroplast | 1.2.1.11 | - | -
Tetrahydrodipicolinate synthase | Pyruvate + Aspartate 4-semialdehyde + 0.020126 prot_G00548 -> H2O, water + H+, proton + (2S,4S)-4-Hydroxy-2,3,4,5-tetrahydrodipicolinate | chloroplast | 4.3.3.7 | ATBur_0_2G44120 | -
DAP aminotransferase | H2O, water + Glutamate + H+, proton + 2,3,4,5-Tetrahydrodipicolinate + 0.614898 prot_G01119 -> alpha-Ketoglutarate, 2-Oxoglutarate + Diaminopimelate | chloroplast | 2.6.1.83 | ATBur_0_4G40840 | -
LL-2,6-diaminoheptanedioate:2-oxoglutarate aminotransferase | alpha-Ketoglutarate, 2-Oxoglutarate + Diaminopimelate + 0.614898 prot_G01119 -> H2O, water + Glutamate + H+, proton + 2,3,4,5-Tetrahydrodipicolinate | chloroplast | 2.6.1.83 | ATBur_0_4G40840 | -
LL-2,6-diaminoheptanedioate:2-oxoglutarate aminotransferase (reversible) | H2O, water + Glutamate + H+, proton + 2,3,4,5-Tetrahydrodipicolinate + 0.614898 prot_G01119 -> alpha-Ketoglutarate, 2-Oxoglutarate + Diaminopimelate | chloroplast | 2.6.1.83 | ATBur_0_4G40840 | -
LL-2,6-Diaminoheptanedioate 2-epimerase | Diaminopimelate + 0.070395 prot_G00663 -> meso-Diaminopimelate | chloroplast | 5.1.1.7 | ATBur_0_3G48890 | -
DAP decarboxylase | H+, proton + meso-Diaminopimelate + 0.795243 prot_G00748 -> CO2, carbon dioxide + Lysine | chloroplast | 4.1.1.20 | ATBur_0_3G23510 | -
DAP decarboxylase | H+, proton + meso-Diaminopimelate + 0.804402 prot_G01342 -> CO2, carbon dioxide + Lysine | chloroplast | 4.1.1.20 | ATBur_0_5G20170 | -
LL-2,6-Diaminoheptanedioate 2-epimerase (reversible) | meso-Diaminopimelate + 0.070395 prot_G00663 -> Diaminopimelate | chloroplast | 5.1.1.7 | ATBur_0_3G48890 | -
L-Aspartate-4-semialdehyde:NADP+ oxidoreductase (phosphorylating) | NADP+ + Orthophosphate + Aspartate 4-semialdehyde + 0.44804 prot_standard -> NADPH + H+, proton + Aspartyl-4-phosphate | chloroplast | 1.2.1.11 | - | -
ATP:L-aspartate 4-phosphotransferase | Adenosine 5-triphosphate + Aspartate + 42.631 prot_G00770 -> Adenosine 5-diphosphate + Aspartyl-4-phosphate | chloroplast | 2.7.2.4 | ATBur_0_3G11090 | -
ATP:L-aspartate 4-phosphotransferase | Adenosine 5-triphosphate + Aspartate + 69.8065 prot_G01086 -> Adenosine 5-diphosphate + Aspartyl-4-phosphate | chloroplast | 2.7.2.4 | ATBur_0_4G27040 | -
ATP:L-aspartate 4-phosphotransferase | Adenosine 5-triphosphate + Aspartate + 43.3834 prot_G01472 -> Adenosine 5-diphosphate + Aspartyl-4-phosphate | chloroplast | 2.7.2.4 | ATBur_0_5G21210 | -